Starch and sucrose metabolism in Escherichia coli KTE40
Subsystem of AGORA2 Escherichia coli KTE40, a genome-scale metabolic model of Escherichia coli KTE40, version 2.01. It holds 27 reactions and 33 genes.

reaction | equation | compartment | EC | gene rule | PMID
1,4-beta-D-Glucan glucohydrolase | cellobiose + H2O → 2 D-glucose | cytosol | 3.2.1.21 | WP_032149433.1 | -
beta-glucosidase (methyl-alpha-D-glucoside) | H2O + alpha-Methyl-D-glucoside ⇌ D-glucose + methanol | cytosol | 3.2.1.21 | WP_032149433.1 | -
beta-glucosidase | H2O + beta-Methylglucoside ⇌ D-glucose + methanol | cytosol | 3.2.1.21 | WP_032149433.1 | -
Maltose phosphorylase | Maltose + phosphate ⇌ beta D-Glucose 1-phosphate + D-glucose | cytosol | 2.4.1.8 | WGA_RS06050 and WGA_RS06050 | -
alpha,alpha-Trehalose:orthophosphate beta-D-glucosyltransferase | phosphate + Trehalose ⇌ beta D-Glucose 1-phosphate + D-glucose | cytosol | 2.4.1.64 | WGA_RS06050 and WGA_RS06050 | -
Sucrose:sucrose 1F-beta-D-fructosyltransferase | 2 Sucrose ⇌ 1F-beta-D-Fructosylsucrose + D-glucose | cytosol | - | WP_001307697.1 or WGA_RS08395 | -
beta-glucoside kinase, cellobiose kinase | ATP + cellobiose → 6-Phospho-beta-D-glucosyl-(1,4)-D-glucose + ADP + H+ | cytosol | - | WGA_RS07335 or WP_001116592.1 | -
glycogen synthase (ADPGlc) | ADP alpha-D-glucoside(2-) → ADP + Glycogen + H+ | cytosol | 2.4.1.21 | WGA_RS19115 | -
glycogen phosphorylase | Glycogen + phosphate → D-Glucose 1-phosphate | cytosol | - | WGA_RS19180 or (WP_000081903.1 or WP_000993449.1 or WGA_RS19120) | -
3 phospho D glyceroyl phosphate alpha D glucose 1 phosphate 6 phosphotransferase | 3-Phospho-D-glyceroyl phosphate + D-Glucose 1-phosphate → 3-Phospho-D-glycerate + Alpha-D-Glucose 1,6-bisphosphate | cytosol | - | WGA_RS16625 | -
D Glucose 1 phosphate D glucose 1 phosphate 6 phosphotransferase irreversible | 2 D-Glucose 1-phosphate + H+ → Alpha-D-Glucose 1,6-bisphosphate + D-glucose | cytosol | - | WP_000037562.1 | -
Maltodextrin phosphorylase (maltopentaose) | maltopentaose + phosphate ⇌ D-Glucose 1-phosphate + Maltotetraose | cytosol | 2.4.1.1 | WGA_RS19180 | -
Maltodextrin phosphorylase (maltohexaose) | Maltohexaose + phosphate ⇌ D-Glucose 1-phosphate + maltopentaose | cytosol | 2.4.1.1 | WGA_RS19180 | -
Maltodextrin phosphorylase (maltoheptaose) | maltoheptaose + phosphate ⇌ D-Glucose 1-phosphate + Maltohexaose | cytosol | 2.4.1.1 | WGA_RS19180 | -
Amylomaltase (maltohexaose) | Maltose + Maltohexaose → D-glucose + maltoheptaose | cytosol | 2.4.1.25 | WGA_RS19185 | -
Amylomaltase (maltopentaose) | Maltose + maltopentaose → D-glucose + Maltohexaose | cytosol | 2.4.1.25 | WGA_RS19185 | -
Amylomaltase (maltotetraose) | Maltose + Maltotetraose → D-glucose + maltopentaose | cytosol | 2.4.1.25 | WGA_RS19185 | -
maltose-6-phosphate hydrolase | H2O + Maltose 6-phosphate → D-Glucose 6-phosphate + D-glucose | cytosol | 3.2.1.122 | WGA_RS0124065 | -
alpha,alpha-trehalose-phosphate synthase (UDP-forming) | D-Glucose 6-phosphate + UDPglucose → H+ + alpha,alpha-Trehalose 6-phosphate + UDP | cytosol | 2.4.1.15 | WGA_RS03375 | -
trehalose-6-phosphate hydrolase | H2O + alpha,alpha-Trehalose 6-phosphate → D-Glucose 6-phosphate + D-glucose | cytosol | 3.2.1.93 | WGA_RS14985 | -
trehalose-phosphatase | H2O + alpha,alpha-Trehalose 6-phosphate → phosphate + Trehalose | cytosol | 3.1.3.12 | WP_001295645.1 or WGA_RS03370 | -
maltose trehalose isomerase | Trehalose ⇌ Maltose | cytosol | 5.4.99.16 | WGA_RS21690 or WP_000073223.1 | -
Amylomaltase (maltotriose) | Maltose + maltotriose → D-glucose + Maltotetraose | cytosol | 2.4.1.25 | WGA_RS19185 | -
Alpha-Glucosidase | H2O + Maltose → 2 D-glucose | cytosol | 3.2.1.20 | WP_000695487.1 or WGA_RS11195 or WGA_RS09760 | -
maltose O-acetyltransferase | Acetyl-CoA + Maltose ⇌ Acetyl-maltose + CoA | cytosol | 2.3.1.79 | WP_000102571.1 or WGA_RS10920 | -
Alpha, Alpha-Trehalase | H2O + Trehalose → 2 D-glucose | cytosol | 3.2.1.28 | (WP_000934218.1 or WP_000841723.1 or WGA_RS06650) or WGA_RS18675 or (WGA_RS04755 or WP_000945878.1) | -
UDPglucose Pyrophosphohydrolase | H2O + UDPglucose → D-Glucose 1-phosphate + 2 H+ + UMP | cytosol | 3.6.1.45, 3.6.1.8, 3.6.1.9 | WGA_RS10815 | -